Reactions with no subsystem in an organism or community that the file does not name
Subsystem of Model Exported from COBRA Toolbox (emilpaulitz/PCM), a genome-scale metabolic model of an organism or community that the file does not name. It holds 104 reactions and 286 genes.

- Nicotinamide adenine dinucleotide + 2 Glutathione <-> Nicotinamide adenine dinucleotide - reduced + H+, proton + Glutathione disulfide in the chloroplast. glutathione:NAD+ oxidoreductase (EC 1.8.1.7), encoded by LOC107767974 or LOC107817696.
- Guanosine diphosphate + Phosphoenolpyruvate + H+, proton -> Pyruvate + Guanosine triphosphate in the chloroplast. GTP:pyruvate 2-O-phosphotransferase (EC 2.7.1.40), encoded by ((lcl_NW_015832606.1_prot_XP_016504964.1_18350 or lcl_NW_015909863.1_prot_XP_016459971.1_53441) and (lcl_NW_015874192.1_prot_XP_016435402.1_31365 or lcl_NW_015903090.1_prot_XP_016453088.1_47233 or lcl_NW_015914646.1_prot_XP_016464606.1_57632)) or ((lcl_NW_015874192.1_prot_XP_016435402.1_31365 or lcl_NW_015903090.1_prot_XP_016453088.1_47233 or lcl_NW_015914646.1_prot_XP_016464606.1_57632) and (lcl_NW_015825970.1_prot_XP_016502515.1_16148 or lcl_NW_015909089.1_prot_XP_016459341.1_52879)).
- Pyruvate + H+, proton + Enzyme N6-(lipoyl)lysine -> CO2, carbon dioxide + (R)-N6-(S8-acetyldihydrolipoyl)-L-lysine residue in the chloroplast. pyruvate:[dihydrolipoyllysine-residue acetyltransferase]-lipoyllysine 2-oxidoreductase (decarboxylating, acceptor-acetylating) (EC 1.2.4.1), encoded by LOC107760338 or LOC107770390 or LOC107797637 or LOC107797927 or LOC107825096 or LOC107830854 or lcl_NW_015792736.1_prot_XP_016514014.1_2570 or lcl_NW_015818772.1_prot_XP_016499762.1_13653 or lcl_NW_015869782.1_prot_XP_016433857.1_29973 or lcl_NW_015880302.1_prot_XP_016437450.1_33210 or lcl_NW_015890470.1_prot_XP_016445179.1_40162 or lcl_NW_015928468.1_prot_XP_016476024.1_67898.
- ThPP, Thiamine pyrophosphate + 2-Acetolactate <-> Pyruvate + 2-(alpha-Hydroxyethyl)thiamine diphosphate in the chloroplast. 2-Acetolactate pyruvate-lyase (carboxylating) (EC 2.2.1.6), encoded by LOC107787457 or LOC107799742 or lcl_NW_015807902.1_prot_XP_016495041.1_9395 or lcl_NW_015931609.1_prot_XP_016478370.1_70016.
- H+, proton + 2-Oxobutanoate + 2-(alpha-Hydroxyethyl)thiamine diphosphate <-> ThPP, Thiamine pyrophosphate + (S)-2-Aceto-2-hydroxybutanoate in the chloroplast. (S)-2-Aceto-2-hydroxybutanoate pyruvate-lyase (carboxylating) (EC 2.2.1.6), encoded by LOC107787457 or LOC107799742 or lcl_NW_015807902.1_prot_XP_016495041.1_9395 or lcl_NW_015931609.1_prot_XP_016478370.1_70016.
- Phosphoenolpyruvate + H+, proton + CDP -> Pyruvate + Cytidine triphosphate in the chloroplast. CTP:pyruvate 2-O-phosphotransferase (EC 2.7.1.40), encoded by ((lcl_NW_015832606.1_prot_XP_016504964.1_18350 or lcl_NW_015909863.1_prot_XP_016459971.1_53441) and (lcl_NW_015874192.1_prot_XP_016435402.1_31365 or lcl_NW_015903090.1_prot_XP_016453088.1_47233 or lcl_NW_015914646.1_prot_XP_016464606.1_57632)) or ((lcl_NW_015874192.1_prot_XP_016435402.1_31365 or lcl_NW_015903090.1_prot_XP_016453088.1_47233 or lcl_NW_015914646.1_prot_XP_016464606.1_57632) and (lcl_NW_015825970.1_prot_XP_016502515.1_16148 or lcl_NW_015909089.1_prot_XP_016459341.1_52879)).
- Cytidine triphosphate + H+, proton + D-Fructose 6-phosphate -> CDP + Fructose 1,6-bisphosphate in the chloroplast. CTP:D-fructose-6-phosphate 1-phosphotransferase (EC 2.7.1.11), encoded by LOC107776410 or LOC107800470 or LOC107810931 or lcl_NW_015932684.1_prot_XP_016479126.1_70704.
- Uridine diphosphate + Phosphoenolpyruvate + H+, proton -> Pyruvate + Uridine triphosphate in the chloroplast. UTP:pyruvate 2-O-phosphotransferase (EC 2.7.1.40), encoded by ((lcl_NW_015832606.1_prot_XP_016504964.1_18350 or lcl_NW_015909863.1_prot_XP_016459971.1_53441) and (lcl_NW_015874192.1_prot_XP_016435402.1_31365 or lcl_NW_015903090.1_prot_XP_016453088.1_47233 or lcl_NW_015914646.1_prot_XP_016464606.1_57632)) or ((lcl_NW_015874192.1_prot_XP_016435402.1_31365 or lcl_NW_015903090.1_prot_XP_016453088.1_47233 or lcl_NW_015914646.1_prot_XP_016464606.1_57632) and (lcl_NW_015825970.1_prot_XP_016502515.1_16148 or lcl_NW_015909089.1_prot_XP_016459341.1_52879)).
- Uridine triphosphate + H+, proton + D-Fructose 6-phosphate -> Uridine diphosphate + Fructose 1,6-bisphosphate in the chloroplast. UTP:D-fructose-6-phosphate 1-phosphotransferase (EC 2.7.1.11), encoded by LOC107776410 or LOC107800470 or LOC107810931 or lcl_NW_015932684.1_prot_XP_016479126.1_70704.
- Phosphoenolpyruvate + 2 H+, proton + IDP -> Pyruvate + ITP in the chloroplast. ITP:pyruvate 2-O-phosphotransferase (EC 2.7.1.40), encoded by ((lcl_NW_015832606.1_prot_XP_016504964.1_18350 or lcl_NW_015909863.1_prot_XP_016459971.1_53441) and (lcl_NW_015874192.1_prot_XP_016435402.1_31365 or lcl_NW_015903090.1_prot_XP_016453088.1_47233 or lcl_NW_015914646.1_prot_XP_016464606.1_57632)) or ((lcl_NW_015874192.1_prot_XP_016435402.1_31365 or lcl_NW_015903090.1_prot_XP_016453088.1_47233 or lcl_NW_015914646.1_prot_XP_016464606.1_57632) and (lcl_NW_015825970.1_prot_XP_016502515.1_16148 or lcl_NW_015909089.1_prot_XP_016459341.1_52879)).
- Glucose + ITP -> D-Glucose 6-phosphate + IDP in the chloroplast. ITP:D-glucose 6-phosphotransferase (EC 2.7.1.1), encoded by LOC107790581 or LOC107816110.
- ITP + D-Fructose 6-phosphate -> IDP + Fructose 1,6-bisphosphate in the chloroplast. ITP:D-fructose-6-phosphate 1-phosphotransferase (EC 2.7.1.11), encoded by LOC107776410 or LOC107800470 or LOC107810931 or lcl_NW_015932684.1_prot_XP_016479126.1_70704.
- Phosphoenolpyruvate + H+, proton + dADP -> Pyruvate + dATP in the chloroplast. dATP:pyruvate 2-O-phosphotransferase (EC 2.7.1.40), encoded by ((lcl_NW_015832606.1_prot_XP_016504964.1_18350 or lcl_NW_015909863.1_prot_XP_016459971.1_53441) and (lcl_NW_015874192.1_prot_XP_016435402.1_31365 or lcl_NW_015903090.1_prot_XP_016453088.1_47233 or lcl_NW_015914646.1_prot_XP_016464606.1_57632)) or ((lcl_NW_015874192.1_prot_XP_016435402.1_31365 or lcl_NW_015903090.1_prot_XP_016453088.1_47233 or lcl_NW_015914646.1_prot_XP_016464606.1_57632) and (lcl_NW_015825970.1_prot_XP_016502515.1_16148 or lcl_NW_015909089.1_prot_XP_016459341.1_52879)).
- Glucose + H+, proton + dATP -> D-Glucose 6-phosphate + dADP in the chloroplast. dATP:D-glucose 6-phosphotransferase (EC 2.7.1.1), encoded by LOC107790581 or LOC107816110.
- H+, proton + dATP + D-Glucosamine -> dADP + D-Glucosamine 6-phosphate in the chloroplast. dATP:D-glucosamine 6-phosphotransferase (EC 2.7.1.1), encoded by LOC107790581 or LOC107816110.
- H2O, water + 5,10-Methenyltetrahydrofolate <-> H+, proton + 10-Formyltetrahydrofolate in the chloroplast. 5,10-Methenyltetrahydrofolate 5-hydrolase (decyclizing) (EC 3.5.4.9), encoded by LOC107810393 or LOC107829089.
- 2 H+, proton + beta-D-glucose 6-phosphate <-> D-Fructose 6-phosphate in the chloroplast. beta-D-Glucose 6-phosphate ketol-isomerase (EC 5.3.1.9), encoded by LOC107788918 or LOC107819267 or lcl_NW_015821684.1_prot_XP_016500850.1_14642 or lcl_NW_015916430.1_prot_XP_016466141.1_59027 or lcl_NW_015916430.1_prot_XP_016466143.1_59026.
- Ammonia + alpha-Ketoglutarate, 2-Oxoglutarate + 2 H+, proton + 2 Reduced ferredoxin -> H2O, water + Glutamate + 2 Oxidized ferredoxin in the chloroplast. L-glutamate:ferredoxin oxidoreductase (deaminating) (EC 1.4.7.1), encoded by LOC107809098 or LOC107822887 or lcl_NW_015832596.1_prot_XP_016504957.1_18343 or lcl_NW_015947509.1_prot_XP_016489179.1_79731.
- H2O, water + Adenosine 3',5'-bisphosphate -> Orthophosphate + Adenosine 5-monophosphate + 4 H+, proton in the chloroplast. adenosine-3',5'-bisphosphate 3'-phosphohydrolase (EC 3.1.3.7, 3.1.3.97), encoded by LOC107816525. Imported from aragem model, gpr from Uniprot
- Nicotinamide adenine dinucleotide phosphate - reduced + 2 S-Adenosylmethionine + tRNA containing 6-isopentenyladenosine + Sulfur donor <-> Nicotinamide adenine dinucleotide phosphate + Adenosylhomocysteine + L-Methionine + H+, proton + 5'-Deoxyadenosine + 2-Methylthio-N6-dimethylallyladenine in tRNA in the chloroplast. tRNA (N6-dimethylallyladenosine):sulfur-donor,S-adenosyl-L-methionine C2-methylthiotransferase (EC 2.8.4.3), encoded by LOC107771927 or LOC107818346.
- Nicotinamide adenine dinucleotide phosphate - reduced + S-Adenosylmethionine + tRNA containing 6-isopentenyladenosine + Sulfur donor <-> Nicotinamide adenine dinucleotide phosphate + L-Methionine + 5'-Deoxyadenosine + 2-Thio-N6-dimethylallyladenine in tRNA in the chloroplast. R10646 (EC 2.8.4.3), encoded by LOC107771927 or LOC107818346.
- H2O, water + L-Methionine + Thioredoxin disulfide <-> Thioredoxin + L-Methionine (S)-S-oxide in the chloroplast. L-methionine:thioredoxin-disulfide S-oxidoreductase (EC 1.8.4.11), encoded by LOC107772726 or LOC107805741 or LOC107807219.
- O-Acetyl-L-serine + Thiosulfate + Thioredoxin <-> Acetate + 2 H+, proton + Sulfite + Cysteine + Thioredoxin disulfide in the chloroplast. O3-acetyl-L-serine:thiosulfate 2-amino-2-carboxyethyltransferase (reducing, L-cysteine-forming); (EC 2.5.1.47), encoded by LOC107793898 or LOC107817517 or lcl_NW_015923146.1_prot_XP_016471829.1_64122.
- S-Adenosylmethionine + 2-Thio-N6-dimethylallyladenine in tRNA <-> Adenosylhomocysteine + H+, proton + 2-Methylthio-N6-dimethylallyladenine in tRNA in the chloroplast. R10647 (EC 2.8.4.3), encoded by LOC107771927 or LOC107818346.
- Adenosine 5-triphosphate + 2 H+, proton + Bicarbonate -> Adenosine 5-diphosphate + Carboxyphosphate in the chloroplast. ATP:HCO3- phosphotransferase (EC 6.3.5.5), encoded by LOC107778194 or lcl_NW_015833728.1_prot_XP_016505383.1_18728 or lcl_NW_015912380.1_prot_XP_016462461.1_55690.
- Adenosine 5-diphosphate + 3 H+, proton + D-Ribose 5-phosphate -> Orthophosphate + ADP-ribose in the chloroplast. ADP:D-ribose-5-phosphate adenylyltransferase (EC 2.7.7.35), encoded by unknown gene. Evidence and GPR from Uniprot or BRENDA
- H2O, water + Adenosine 5-diphosphate + 4 H+, proton -> Ammonia + IDP in the chloroplast. ADP aminohydrolase (EC 3.5.4.17, 3.5.4.7), encoded by Potri.006G102000 or Potri.016G119300. Evidence and GPR from Uniprot or BRENDA
- Ammonia + Carboxyphosphate -> Orthophosphate + 3 H+, proton + Carbamate in the chloroplast. R10949 (EC 6.3.5.5), encoded by LOC107778194 or lcl_NW_015833728.1_prot_XP_016505383.1_18728 or lcl_NW_015912380.1_prot_XP_016462461.1_55690.
- S-Adenosylmethionine + Tetrahydropteroyltri-L-glutamate <-> Adenosylhomocysteine + H+, proton + 5-Methyltetrahydropteroyltri-L-glutamate in the chloroplast. adomet-dependent methyltransferase (EC 2.1.1.-), no gene assigned. see doi.org/10.1074/jbc.M313250200
- Nicotinamide adenine dinucleotide + Dihydrolipoamide <-> Nicotinamide adenine dinucleotide - reduced + H+, proton + Lipoamide in the chloroplast. Dihydrolipoamide:NAD+ oxidoreductase (EC 1.8.1.4), encoded by (lcl_NW_015806672.1_prot_XP_016494482.1_8890 or lcl_NW_015827057.1_prot_XP_016502929.1_16519 or lcl_NW_015936778.1_prot_XP_016482274.1_73518) and (lcl_NW_015895534.1_prot_XP_016447704.1_42435 or lcl_NW_015940529.1_prot_XP_016484703.1_75693) and (lcl_NW_015798290.1_prot_XP_016459455.1_5259 or lcl_NW_015906973.1_prot_XP_016457120.1_50881) and (lcl_NW_015910174.1_prot_XP_016460262.1_53694 or lcl_NW_015910174.1_prot_XP_016460263.1_53695 or lcl_NW_015910174.1_prot_XP_016460264.1_53696 or lcl_NW_015941866.1_prot_XP_016485574.1_76489 or lcl_NW_015941866.1_prot_XP_016485575.1_76490).
- Phosphoenolpyruvate + 2 H+, proton + dGDP -> Pyruvate + dGTP in the chloroplast. dGTP:pyruvate 2-O-phosphotransferase (EC 2.7.1.40), encoded by ((lcl_NW_015832606.1_prot_XP_016504964.1_18350 or lcl_NW_015909863.1_prot_XP_016459971.1_53441) and (lcl_NW_015874192.1_prot_XP_016435402.1_31365 or lcl_NW_015903090.1_prot_XP_016453088.1_47233 or lcl_NW_015914646.1_prot_XP_016464606.1_57632)) or ((lcl_NW_015874192.1_prot_XP_016435402.1_31365 or lcl_NW_015903090.1_prot_XP_016453088.1_47233 or lcl_NW_015914646.1_prot_XP_016464606.1_57632) and (lcl_NW_015825970.1_prot_XP_016502515.1_16148 or lcl_NW_015909089.1_prot_XP_016459341.1_52879)).
- H2O, water + O-Phospho-D-serine <-> Orthophosphate + 2 H+, proton + D-Serine in the chloroplast. D-O-Phosphoserine phosphohydrolase (EC 3.1.3.3), encoded by LOC107780735 or LOC107791189 or LOC107802392.
- H2O, water + Formyl-L-methionyl peptide <-> Formate + H+, proton + Methionyl peptide in the chloroplast. Formyl-L-methionyl peptide amidohydrolase (EC 3.5.1.88), encoded by LOC107766294.
- Adenosine 5-triphosphate + H+, proton + 5-Fluorouridine -> Adenosine 5-diphosphate + 5-Fluorouridine monophosphate in the chloroplast. ATP:5-fluorouridine 5'-phosphotransferase (EC 2.7.1.48), encoded by lcl_NW_015826837.1_prot_XP_016502829.1_16428 or lcl_NW_015826837.1_prot_XP_016502830.1_16429 or lcl_NW_015828882.1_prot_XP_016503543.1_17078. Imported from aragem model, gpr from Uniprot
- Glutathione + H+, proton + Aldophosphamide -> H2O, water + 4-Glutathionyl cyclophosphamide in the chloroplast. 4-glutathionyl cyclophosphamide hydrolase (EC 2.5.1.18), encoded by lcl_NW_015898382.1_prot_XP_016448497.1_43143. Imported from aragem model, gpr from Uniprot
- H2O, water + 2 Nicotinamide adenine dinucleotide + L-histidinol -> 2 Nicotinamide adenine dinucleotide - reduced + 2 H+, proton + L-Histidine in the chloroplast. L-histidinol:NAD+ oxidoreductase (EC 1.1.1.23), encoded by lcl_NW_015833419.1_prot_XP_016505219.1_18579 or lcl_NW_015880098.1_prot_XP_016437398.1_33163 or lcl_NW_015890912.1_prot_XP_016445612.1_40558 or lcl_NW_015905261.1_prot_XP_016455455.1_49383 or lcl_NW_015905261.1_prot_XP_016455456.1_49384 or lcl_NW_015905261.1_prot_XP_016455457.1_49385 or lcl_NW_015905261.1_prot_XP_016455458.1_49386 or lcl_NW_015905261.1_prot_XP_016455459.1_49387 or lcl_NW_015905261.1_prot_XP_016455460.1_49388 or lcl_NW_015944176.1_prot_XP_016487107.1_77880. Imported from aragem model, gpr from Uniprot
- Adenosine 5-triphosphate + H+, proton + D-Fructose -> Adenosine 5-diphosphate + D-Fructose 6-phosphate in the chloroplast. ATP:D-fructose 6-phosphotransferase (EC 2.7.1.1, 2.7.1.4), encoded by LOC107778295 or LOC107790581 or LOC107816110 or LOC107827722. Imported from aragem model, gpr from Uniprot
- Nicotinamide adenine dinucleotide phosphate - reduced + H+, proton + Thioredoxin disulfide -> Nicotinamide adenine dinucleotide phosphate + Thioredoxin in the chloroplast. NADPH:oxidized-thioredoxin oxidoreductase (EC 1.8.1.9), encoded by LOC107800295 or LOC107813539 or lcl_NW_015789061.1_prot_XP_016494308.1_818 or lcl_NW_015932410.1_prot_XP_016478930.1_70519.
- Nicotinamide adenine dinucleotide + [Protein]-N6-[(R)-dihydrolipoyl]-L-lysine <-> Nicotinamide adenine dinucleotide - reduced + H+, proton + Protein N6-(lipoyl)lysine in the chloroplast. protein N6-(dihydrolipoyl)lysine:NAD+ oxidoreductase (EC 1.8.1.4), encoded by (lcl_NW_015806672.1_prot_XP_016494482.1_8890 or lcl_NW_015827057.1_prot_XP_016502929.1_16519 or lcl_NW_015936778.1_prot_XP_016482274.1_73518) and (lcl_NW_015895534.1_prot_XP_016447704.1_42435 or lcl_NW_015940529.1_prot_XP_016484703.1_75693) and (lcl_NW_015798290.1_prot_XP_016459455.1_5259 or lcl_NW_015906973.1_prot_XP_016457120.1_50881) and (lcl_NW_015910174.1_prot_XP_016460262.1_53694 or lcl_NW_015910174.1_prot_XP_016460263.1_53695 or lcl_NW_015910174.1_prot_XP_016460264.1_53696 or lcl_NW_015941866.1_prot_XP_016485574.1_76489 or lcl_NW_015941866.1_prot_XP_016485575.1_76490).
- 2 H+, proton + 2 Reduced ferredoxin + Thioredoxin disulfide -> 2 Oxidized ferredoxin + Thioredoxin in the chloroplast. ferredoxin:thioredoxin disulfide oxidoreductase (EC 1.8.7.2), encoded by LOC107829942 or lcl_NW_015817414.1_prot_XP_016499168.1_13118 or lcl_NW_015855661.1_prot_XP_016512902.1_25497.
- 3 Nicotinamide adenine dinucleotide phosphate - reduced + 3 O2, oxygen + 2 H+, proton + Magnesium protoporphyrin monomethyl ester -> 5 H2O, water + 3 Nicotinamide adenine dinucleotide phosphate + Divinylprotochlorophyllide in the chloroplast. magnesium-protoporphyrin-IX 13-monomethyl ester,NADPH:oxygen oxidoreductase (hydroxylating) (EC 1.14.13.81), encoded by LOC107777980 or LOC107786828 or lcl_NW_015903533.1_prot_XP_016453643.1_47750 or lcl_NW_015913825.1_prot_XP_016463816.1_56905. Imported from aragem model, gpr from Uniprot
- H2O, water + 3-Ketolactose -> beta-D-Glucose + 3-Keto-beta-D-galactose in the chloroplast. 3-ketolactose galactohydrolase (EC 3.2.1.23), encoded by LOC107826425. Imported from aragem model, gpr from Uniprot
- 2 Glutathione + 5(S)-HPETE <-> H2O, water + Glutathione disulfide + 5(S)-HETE in the chloroplast. glutathione: 5-HPETE oxidoreductase (EC 1.11.1.12), encoded by LOC107763885.
- 2 Glutathione + 15(S)-HPETE <-> H2O, water + Glutathione disulfide + (15S)-15-Hydroxy-5,8,11-cis-13-trans-eicosatetraenoate in the chloroplast. glutathione: 15-HPETE oxidoreductase (EC 1.11.1.12), encoded by LOC107763885.
- H2O, water + Sucrose -> alpha-D-Glucose + beta-D-Fructose in the chloroplast. sucrose alpha-glucohydrolase (EC 3.2.1.20, 3.2.1.26, 3.2.1.48), encoded by lcl_NW_015789752.1_prot_XP_016498154.1_1145 or lcl_NW_015789752.1_prot_XP_016498162.1_1146. Imported from aragem model, gpr from Uniprot
- H2O, water + 2-Carboxy-D-arabinitol 1-phosphate <-> Orthophosphate + 2 H+, proton + 2-Carboxy-D-arabinitol in the chloroplast. 2-Carboxy-D-arabinitol-1-phosphate 1-phosphohydrolase (EC 3.1.3.63), encoded by LOC107798841 or LOC107827185.
- [FA0706] 8:0-acp [Octanoyl-(acyl-carrier-protein)] + [Lipoyl-carrier protein]-L-lysine <-> H+, proton + holo-[acyl-carrier-protein] + [Protein]-N6-(octanoyl)-L-lysine in the chloroplast. octanoyl-[acp]:protein N6-octanoyltransferase (EC 2.3.1.181), encoded by LOC107790027 or LOC107822010.
- Adenosine 5-triphosphate + H+, proton + D-Glucosamine -> Adenosine 5-diphosphate + D-Glucosamine 6-phosphate in the chloroplast. ATP:D-glucosamine 6-phosphotransferase (EC 2.7.1.1), encoded by LOC107790581 or LOC107816110.
- Nicotinamide adenine dinucleotide phosphate - reduced + H+, proton + 5-FU <-> Nicotinamide adenine dinucleotide phosphate + 5,6-Dihydro-5-fluorouracil in the chloroplast. 5,6-dihydro-5-fluorouracil:NADP+ 5-oxidoreductase (EC 1.3.1.2), encoded by lcl_NW_015948811.1_prot_XP_016489977.1_80446.
- 3 H+, proton + [PR0101] Isopentenyl_diphosphate + Dimethylallyl_diphosphate -> Diphosphate, Pyrophosphate + Neryl diphosphate in the chloroplast. dimethylallyl-diphosphate:isopentenyl-diphosphate dimethylallylcistransferase (EC 2.5.1.142, 2.5.1.28, 2.5.1.92), encoded by LOC107811622. Evidence and GPR from Uniprot or BRENDA
- Nicotinamide adenine dinucleotide phosphate + 4-Hydroxy-2,5-dimethylfuran-3(2H)-one <-> Nicotinamide adenine dinucleotide phosphate - reduced + H+, proton + 4-Hydroxy-5-methyl-2-methylenefuran-3(2H)-one in the chloroplast. 4-hydroxy-2,5-dimethylfuran-3(2H)-one:NADP+ oxidoreductase (EC 1.3.1.105), encoded by LOC107761424 or LOC107821492 or lcl_NW_015828459.1_prot_XP_016503412.1_16959 or lcl_NW_015873448.1_prot_XP_016435133.1_31127.
- H2O, water + O2, oxygen + H+, proton + Phenethylamine -> Ammonia + Hydrogen peroxide + Phenylacetaldehyde in the chloroplast. phenethylamine:oxygen oxidoreductase (deaminating) (EC 1.4.3.21, 1.4.3.4), encoded by lcl_NC_001879.2_prot_NP_054507.1_33 or lcl_NC_001879.2_prot_NP_054507.1_84034 or lcl_NW_015922619.1_prot_XP_016471368.1_63718. Evidence and GPR from Uniprot or BRENDA
- Hydrogen peroxide + 2 H+, proton + 2 Iodide -> 2 H2O, water + Iodine in the chloroplast. iodide:hydrogen-peroxide oxidoreductase (EC 1.11.1.8), encoded by lcl_NW_015870546.1_prot_XP_016434136.1_30223 or lcl_NW_015870546.1_prot_XP_016434137.1_30222 or lcl_NW_015907562.1_prot_XP_016457661.1_51368 or lcl_NW_015907562.1_prot_XP_016457662.1_51369 or lcl_NW_015910887.1_prot_XP_016460928.1_54309 or lcl_NW_015913095.1_prot_XP_016463162.1_56310. Evidence and GPR from Uniprot or BRENDA
- H2O, water + Phosphatidylcholine -> Carboxylate + 2-Acyl-sn-glycero-3-phosphocholine in the chloroplast. phosphatidylcholine 1-acylhydrolase (EC 3.1.1.32), encoded by LOC107779029 or LOC107822308. Evidence and GPR from Uniprot or BRENDA
- H2O, water + 1,2-Diacyl-sn-glycerol -> Fatty acid + 2-Acylglycerol in the chloroplast. 1,2-diacyl-sn-glycerol acylhydrolase (EC 3.1.1.3), encoded by LOC107767973 or LOC107778486. Evidence and GPR from Uniprot or BRENDA
- H2O, water + O2, oxygen + H+, proton + Cadaverine -> Ammonia + Hydrogen peroxide + 5-Aminopentanal in the chloroplast. diamine oxidase (EC 1.4.3.21), encoded by lcl_NC_001879.2_prot_NP_054507.1_33 or lcl_NC_001879.2_prot_NP_054507.1_84034 or lcl_NW_015922619.1_prot_XP_016471368.1_63718. Evidence and GPR from Uniprot or BRENDA
- H2O, water + O2, oxygen + H+, proton + D-Amino acid -> Ammonia + Hydrogen peroxide + 2-Oxo acid in the chloroplast. D-amino-acid:oxygen oxidoreductase (deaminating) (EC 1.4.3.3), encoded by Potri.005G060500 or Potri.003G041100. Evidence and GPR from Uniprot or BRENDA
- H2O, water + Methyl-2-alpha-L-fucopyranosyl-beta-D-galactoside -> L-Fucose + Methyl beta-D-galactoside in the chloroplast. 2-alpha-L-fucopyranosyl-beta-D-galactoside fucohydrolase (EC 3.2.1.63), encoded by Potri.001G299000 or Potri.009G093500 or Potri.001G298900 or Potri.009G093800 or Potri.009G093900. Evidence and GPR from Uniprot or BRENDA
- H2O, water + Sugar phosphate -> Orthophosphate + Sugar in the chloroplast. sugar-phosphate phosphohydrolase (EC 3.1.3.23), encoded by Potri.015G088500 or Potri.018G057500. Evidence and GPR from Uniprot or BRENDA
- H2O, water + O-Acetyl-ADP-ribose -> Acetate + H+, proton + ADP-ribose in the chloroplast. O-acetyl-ADP-D-ribose carboxylesterase (EC 3.1.1.106), encoded by Potri.013G092700. Evidence and GPR from Uniprot or BRENDA
- Nicotinamide adenine dinucleotide phosphate - reduced + O2, oxygen + H+, proton + N,N-Dimethylaniline -> H2O, water + Nicotinamide adenine dinucleotide phosphate + N,N-Dimethylaniline N-oxide in the chloroplast. N,N-dimethylaniline,NADPH:oxygen oxidoreductase (N-oxide-forming) (EC 1.14.13.8), encoded by lcl_NW_015813526.1_prot_XP_016497573.1_11689 or lcl_NW_015813526.1_prot_XP_016497574.1_11690 or lcl_NW_015813526.1_prot_XP_016497575.1_11691 or lcl_NW_015832596.1_prot_XP_016504957.1_18343 or lcl_NW_015834742.1_prot_XP_016505712.1_19018 or lcl_NW_015834742.1_prot_XP_016505713.1_19019 or lcl_NW_015895202.1_prot_XP_016447640.1_42379 or lcl_NW_015908520.1_prot_XP_016458638.1_52243 or lcl_NW_015910226.1_prot_XP_016460300.1_53736 or lcl_NW_015910226.1_prot_XP_016460302.1_53735 or lcl_NW_015936375.1_prot_XP_016481984.1_73258 or lcl_NW_015947509.1_prot_XP_016489179.1_79731. Evidence and GPR from Uniprot or BRENDA
- H2O, water + Anandamide -> Arachidonate + Ethanolamine in the chloroplast. fatty acylamide amidohydrolase (EC 3.5.1.99), encoded by Potri.001G285900 or Potri.005G070300 or Potri.007G098600. Evidence and GPR from Uniprot or BRENDA
- Nicotinamide adenine dinucleotide + 3-Methylbutanol <-> Nicotinamide adenine dinucleotide - reduced + H+, proton + 3-Methylbutanal in the chloroplast. 3-methylbutanol:NAD(P) oxidoreductase (EC 1.1.1.265), encoded by lcl_NW_015840802.1_prot_XP_016507758.1_20852 or lcl_NW_015873787.1_prot_XP_016435266.1_31245 or lcl_NW_015884151.1_prot_XP_016438731.1_34366 or lcl_NW_015900979.1_prot_XP_016450993.1_45392 or lcl_NW_015914133.1_prot_XP_016464160.1_57222 or lcl_NW_015940595.1_prot_XP_016484732.1_75719. Evidence and GPR from Uniprot or BRENDA
- O2, oxygen + H+, proton + Phenylpyruvate -> CO2, carbon dioxide + 2-Hydroxyphenylacetate in the chloroplast. phenylpyruvate:oxygen oxidoreductase (hydroxylating,decarboxylating) (EC 1.13.11.27), encoded by GRMZM2G081268_T02.CDS or GRMZM2G081268_T01.CDS or GRMZM2G076006_T02.CDS or GRMZM2G081268_T03.CDS or GRMZM2G076006_T01.CDS or GRMZM2G076006_T03.CDS or GRMZM2G088396_T01.CDS or GRMZM2G181192_T03.CDS or GRMZM2G181192_T02.CDS or GRMZM2G181192_T01.CDS or GRMZM2G310172_T01.CDS or GRMZM2G374213_T01.CDS. Evidence and GPR from Uniprot or BRENDA
- Glutamine + H+, proton + Phenylpyruvate <-> Phenylalanine + 2-Oxoglutaramate in the chloroplast. L-glutamine:phenylpyruvate aminotransferase (EC 2.6.1.64), encoded by unknown gene. Evidence and GPR from Uniprot or BRENDA
- H+, proton + Phenylpyruvate <-> 2-Hydroxy-3-phenylpropenoate in the chloroplast. phenylpyruvate keto-enol-isomerase (EC 5.3.2.1), encoded by Potri.T092400 or Potri.016G127300 or Potri.016G126700 or Potri.006G104500 or Potri.006G104800 or Potri.T091800 or Potri.006G104600 or Potri.016G126600 or Potri.T091950 or Potri.T091700 or Potri.006G075100 or Potri.016G126500 or Potri.018G142000 or Potri.016G126800. Evidence and GPR from Uniprot or BRENDA
- Nicotinamide adenine dinucleotide phosphate - reduced + H+, proton + Cinnamaldehyde <-> Nicotinamide adenine dinucleotide phosphate + Cinnamyl alcohol in the chloroplast. cinnamyl-alcohol:NADP+ oxidoreductase (EC 1.1.1.195), encoded by Potri.005G243700 or Potri.016G078300 or Potri.009G063400 or Potri.009G057700 or Potri.009G057800 or Potri.001G256400 or Potri.009G057500 or Potri.T161300 or Potri.016G023300 or Potri.009G063300 or Potri.T149300 or Potri.006G199100 or Potri.007G049200 or Potri.001G300000 or Potri.016G065300 or Potri.006G024250 or Potri.009G062800 or Potri.001G268600 or Potri.009G052000 or Potri.009G095800 or Potri.009G057600 or Potri.009G063100 or Potri.009G062901. Evidence and GPR from Uniprot or BRENDA
- Cysteine + [Protein]-L-cysteine <-> L-Alanine + [Protein]-S-sulfanyl-L-cysteine in the chloroplast. L-cysteine:sulfur-acceptor sulfurtransferase (EC 2.8.1.7), encoded by LOC107790197 or LOC107793129.
- [Protein]-L-cysteine + [Enzyme]-S-sulfanylcysteine <-> [Enzyme]-cysteine + [Protein]-S-sulfanyl-L-cysteine in the chloroplast. [enzyme]-S-sulfanylcysteine:sulfur-acceptor sulfurtransferase (EC 2.8.1.7), encoded by LOC107790197 or LOC107793129.
- L-Methionine + Glyoxylate -> Glycine + 4-Methylthio-2-oxobutanoic acid in the chloroplast. L-methionine:glyoxylate aminotransferase (EC 2.6.1.73), encoded by lcl_NW_015932842.1_prot_XP_016479275.1_70831. Evidence and GPR from Uniprot or BRENDA
- Nicotinamide adenine dinucleotide + Dihydrosanguinarine <-> Nicotinamide adenine dinucleotide - reduced + Sanguinarine in the chloroplast. dihydrosanguinarine:NAD+ oxidoreductase (EC 1.3.1.107), encoded by LOC107761048 or LOC107792715.
- Nicotinamide adenine dinucleotide phosphate + Dihydrosanguinarine <-> Nicotinamide adenine dinucleotide phosphate - reduced + Sanguinarine in the chloroplast. dihydrosanguinarine:NADP+ oxidoreductase (EC 1.3.1.107), encoded by LOC107761048 or LOC107792715.
- Nicotinamide adenine dinucleotide + Dihydrochelirubine <-> Nicotinamide adenine dinucleotide - reduced + Chelirubine in the chloroplast. dihydrochelirubine:NAD+ oxidoreductase (EC 1.3.1.107), encoded by LOC107761048 or LOC107792715.
- Nicotinamide adenine dinucleotide phosphate + Dihydrochelirubine <-> Nicotinamide adenine dinucleotide phosphate - reduced + Chelirubine in the chloroplast. dihydrochelirubine:NADP+ oxidoreductase (EC 1.3.1.107), encoded by LOC107761048 or LOC107792715.
- Nicotinamide adenine dinucleotide + cis-2,3-Dihydrodiol 1,1,1-trichloro-2,2-bis(4'-chlorophenyl)ethane -> Nicotinamide adenine dinucleotide - reduced + H+, proton + 2,3-Dihydroxy-1,1,1-trichloro-2,2-bis(4'-chlorophenyl)ethane in the chloroplast. rxn03567 (EC 1.3.1.-), encoded by lcl_NW_015788831.1_prot_XP_016484395.1_712 or lcl_NW_015792667.1_prot_XP_016513490.1_2527 or lcl_NW_015792667.1_prot_XP_016513496.1_2526 or lcl_NW_015792667.1_prot_XP_016513506.1_2528 or lcl_NW_015797144.1_prot_XP_016453655.1_4736 or lcl_NW_015802685.1_prot_XP_016480586.1_7163 or lcl_NW_015824779.1_prot_XP_016502073.1_15751 or lcl_NW_015889332.1_prot_XP_016444017.1_39123 or lcl_NW_015889332.1_prot_XP_016444018.1_39124 or lcl_NW_015889332.1_prot_XP_016444019.1_39125 or lcl_NW_015890459.1_prot_XP_016445168.1_40152 or lcl_NW_015907422.1_prot_XP_016457557.1_51269 or lcl_NW_015909533.1_prot_XP_016459713.1_53213 or lcl_NW_015914350.1_prot_XP_016464350.1_57398 or lcl_NW_015923259.1_prot_XP_016471911.1_64199 or lcl_NW_015929779.1_prot_XP_016477011.1_68789 or lcl_NW_015929779.1_prot_XP_016477012.1_68790 or lcl_NW_015948811.1_prot_XP_016489977.1_80446. Imported from aragem model, gpr from Uniprot
- Nicotinamide adenine dinucleotide phosphate + cis-2,3-Dihydrodiol 1,1,1-trichloro-2,2-bis(4'-chlorophenyl)ethane -> Nicotinamide adenine dinucleotide phosphate - reduced + H+, proton + 2,3-Dihydroxy-1,1,1-trichloro-2,2-bis(4'-chlorophenyl)ethane in the chloroplast. rxn03568 (EC 1.3.1.-), encoded by lcl_NW_015788831.1_prot_XP_016484395.1_712 or lcl_NW_015792667.1_prot_XP_016513490.1_2527 or lcl_NW_015792667.1_prot_XP_016513496.1_2526 or lcl_NW_015792667.1_prot_XP_016513506.1_2528 or lcl_NW_015797144.1_prot_XP_016453655.1_4736 or lcl_NW_015802685.1_prot_XP_016480586.1_7163 or lcl_NW_015824779.1_prot_XP_016502073.1_15751 or lcl_NW_015889332.1_prot_XP_016444017.1_39123 or lcl_NW_015889332.1_prot_XP_016444018.1_39124 or lcl_NW_015889332.1_prot_XP_016444019.1_39125 or lcl_NW_015890459.1_prot_XP_016445168.1_40152 or lcl_NW_015907422.1_prot_XP_016457557.1_51269 or lcl_NW_015909533.1_prot_XP_016459713.1_53213 or lcl_NW_015914350.1_prot_XP_016464350.1_57398 or lcl_NW_015923259.1_prot_XP_016471911.1_64199 or lcl_NW_015929779.1_prot_XP_016477011.1_68789 or lcl_NW_015929779.1_prot_XP_016477012.1_68790 or lcl_NW_015948811.1_prot_XP_016489977.1_80446. Imported from aragem model, gpr from Uniprot
- 2 Geranylgeranyl_diphosphate -> 2 Diphosphate, Pyrophosphate + all-trans-Phytoene in the chloroplast. geranylgeranyl-diphosphate:geranylgeranyl-diphosphate geranylgeranyltransferase (EC 2.5.1.32), encoded by LOC107824030 or lcl_NW_015796120.1_prot_XP_016447683.1_4167. Imported from aragem model, gpr from Uniprot
- D-Ribose 5-phosphate + Aminofructose 6-phosphate <-> Sedoheptulose 7-phosphate + Iminoerythrose 4-phosphate in the chloroplast. sedoheptulose-7-phosphate:D-glyceraldehyde-3-phosphate glycolaldehydetransferase; (EC 2.2.1.1), encoded by LOC107785488 or LOC107797391 or LOC107815905 or lcl_NW_015812182.1_prot_XP_016497043.1_11205 or lcl_NW_015912254.1_prot_XP_016462297.1_55539 or lcl_NW_015928110.1_prot_XP_016475760.1_67659.
- Adenosine 5-triphosphate + Sedoheptulose 7-phosphate -> Adenosine 5-diphosphate + H+, proton + Sedoheptulose 1,7-bisphosphate in the chloroplast. ATP:Sedoheptulose 7-phosphate 1-phosphotransferase (EC 2.7.1.11), encoded by LOC107776410 or LOC107800470 or LOC107810931 or lcl_NW_015932684.1_prot_XP_016479126.1_70704.
- L-Selenocysteine + O-Acetyl-L-homoserine -> Acetate + H+, proton + L-Selenocystathionine in the chloroplast. O-acetylhomoserine succinate-lyase (adding cysteine) (EC 2.5.1.48), encoded by LOC107814266. Imported from aragem model, gpr from Uniprot
- 15-cis-Phytoene -> 9,9'-dicis-zeta-Carotene in the chloroplast. R07510 (EC 1.14.99.-), encoded by lcl_NW_015815653.1_prot_XP_016498414.1_12447 or lcl_NW_015815653.1_prot_XP_016498415.1_12448 or lcl_NW_015816377.1_prot_XP_016498787.1_12772 or lcl_NW_015816377.1_prot_XP_016498788.1_12773. Imported from aragem model, gpr from Uniprot
- alpha-Amino acid -> Ammonia + 2-Oxo acid in the chloroplast. rxn07054 (EC 4.3.1.17, 4.3.1.18, 4.3.1.19, 4.3.1.20), encoded by LOC107779958 or LOC107804602 or LOC107818180. Evidence and GPR from Uniprot or BRENDA
- 1-Carboxyvinyl carboxyphosphonate -> Carboxyphosphonopyruvate in the chloroplast. 1-carboxyvinyl carboxyphosphonate phosphorylmutase (EC 2.7.8.23), encoded by LOC107796125 or lcl_NW_015926277.1_prot_XP_016474345.1_66382. Evidence and GPR from Uniprot or BRENDA
- Carboxyphosphonopyruvate -> CO2, carbon dioxide + 3-(Hydrohydroxyphosphoryl)pyruvate in the chloroplast. carboxyphosphonopyruvate carboxy-lyase (EC 2.7.8.23), encoded by LOC107796125 or lcl_NW_015926277.1_prot_XP_016474345.1_66382. Evidence and GPR from Uniprot or BRENDA
- Peptidylproline (omega=180) <-> Peptidylproline (omega=0) in the chloroplast. Peptidylproline cis-trans-isomerase (EC 5.2.1.8), encoded by LOC107771513 or LOC107772462 or LOC107779077 or LOC107784319 or LOC107788347 or LOC107802154 or LOC107808853 or LOC107824102 or lcl_NW_015832874.1_prot_XP_016505043.1_18419 or lcl_NW_015923783.1_prot_XP_016472295.1_64544 or lcl_NW_015946950.1_prot_XP_016488873.1_79457.
- Adenosine 5-triphosphate + Folinic acid -> Adenosine 5-diphosphate + Orthophosphate + 2 H+, proton + 5,10-Methenyltetrahydrofolate in the chloroplast. 5-formyltetrahydrofolate cyclo-ligase (ADP-forming) (EC 6.3.3.2), encoded by LOC107760804. Evidence and GPR from Uniprot or BRENDA
- Nicotinamide adenine dinucleotide phosphate + 5,10-Methylenetetrahydrofolate <-> Nicotinamide adenine dinucleotide phosphate - reduced + 5,10-Methenyltetrahydrofolate in the chloroplast. 5,10-methylenetetrahydrofolate:NADP+ oxidoreductase (EC 1.5.1.5), encoded by LOC107810393 or LOC107829089.
- Nicotinamide adenine dinucleotide phosphate + 5-Methyltetrahydrofolate -> Nicotinamide adenine dinucleotide phosphate - reduced + 3 H+, proton + 5,10-Methylenetetrahydrofolate in the chloroplast. 5-methyltetrahydrofolate:NADP+ oxidoreductase (EC 1.5.1.20, 1.5.1.53), encoded by unknown gene. Evidence and GPR from Uniprot or BRENDA
- L-Valine + (S)-3-Methyl-2-oxopentanoic acid -> H+, proton + 3-Methyl-2-oxobutanoate + L-Isoleucine in the chloroplast. valine:(S)-3-methyl-2-oxopentanoate aminotransferase (EC 2.6.1.32), encoded by unknown gene. Evidence and GPR from Uniprot or BRENDA
- Adenosine 5-triphosphate + 2 D-Alanine -> Adenosine 5-diphosphate + Orthophosphate + H+, proton + D-Alanyl-D-alanine in the chloroplast. D-alanine:D-alanine ligase (ADP-forming) (EC 6.3.2.4), encoded by unknown gene. Evidence and GPR from Uniprot or BRENDA
- Nicotinamide adenine dinucleotide phosphate - reduced + 3'-Phosphoadenylyl selenate -> Nicotinamide adenine dinucleotide phosphate + H+, proton + Selenite + Adenosine 3',5'-bisphosphate in the chloroplast. rxn11637, encoded by unknown gene. Evidence and GPR from Uniprot or BRENDA
- 2-Acetolactate -> 3-Hydroxy-3-methyl-2-oxobutanoic acid in the chloroplast. 2-acetolactate methylmutase (EC 5.4.99.3), encoded by GRMZM2G004382_T02.CDS or GRMZM2G004382_T01.CDS. Evidence and GPR from Uniprot or BRENDA
- 4-Hydroxy-2-oxo-heptanedioate -> Pyruvate + H+, proton + Succinate semialdehyde in the chloroplast. 4-hydroxy-2-oxo-heptandioate succinate-semialdehyde-lyase (pyruvate-forming) (EC 4.1.2.52), no gene assigned. Evidence and GPR from Uniprot or BRENDA
- L-Alanyl-D-glutamate -> L-Alanyl-L-glutamate in the chloroplast. L-alanyl-D-glutamate epimerase (EC 5.1.1.20), encoded by Potri.012G054200. Evidence and GPR from Uniprot or BRENDA
- O2, oxygen + S-Sulfanylglutathione -> S-Sulfinatoglutathione in the chloroplast. R11946 (EC 1.13.11.18), encoded by Potri.005G204800 or Potri.001G380100. Evidence and GPR from Uniprot or BRENDA
- Nicotinamide adenine dinucleotide phosphate + 1-Palmitoylglycerol 3-phosphate -> Nicotinamide adenine dinucleotide phosphate - reduced + H+, proton + Palmitoylglycerone phosphate in the chloroplast. 1-palmitoylglycerol-3-phosphate:NADP+ oxidoreductase (EC 1.1.1.101), encoded by Potri.007G007300 or Potri.005G080900 or Potri.007G086600. Evidence and GPR from Uniprot or BRENDA
- UDP-Glucose + Scopoletin -> Uridine diphosphate + H+, proton + Scopolin in the chloroplast. UDPglucose:scopoletin O-beta-D-glucosyltransferase (EC 2.4.1.128), encoded by Potri.005G008100 or Potri.001G303700 or Potri.001G303000 or Potri.009G098966 or Potri.005G036100 or Potri.009G098400 or Potri.001G303600 or Potri.014G024900 or Potri.001G303200 or Potri.001G302300 or Potri.001G302400 or Potri.009G099032 or Potri.001G303300. Evidence and GPR from Uniprot or BRENDA
- UDP-Glucose + Salicyl alcohol -> Uridine diphosphate + H+, proton + Salicin in the chloroplast. UDPglucose:salicyl-alcohol beta-D-glucosyltransferase (EC 2.4.1.172), no gene assigned. Evidence and GPR from Uniprot or BRENDA
- Agmatine + p-Coumaroyl-CoA -> Coenzyme A + 4 H+, proton + p-Coumaroylagmatine in the chloroplast. 4-coumaroyl-CoA:agmatine N4-coumaroyltransferase (EC 2.3.1.64), no gene assigned. Evidence and GPR from Uniprot or BRENDA
- Nicotinamide adenine dinucleotide + Lysine -> Nicotinamide adenine dinucleotide - reduced + Ammonia + H+, proton + (S)-2,3,4,5-Tetrahydropyridine-2-carboxylate in the chloroplast. L-lysine:NAD+ 6-oxidoreductase (deaminating) (EC 1.4.1.18), no gene assigned. Evidence and GPR from Uniprot or BRENDA
- Prostaglandin H2 -> Prostaglandin E2 in the chloroplast. (5Z,13E)-(15S)-9alpha,11alpha-epidioxy-15-hydroxyprosta-5,13- dienoate E-isomerase (EC 5.3.99.3), encoded by Potri.005G242500 or Potri.002G019100 or Potri.012G046600 or Potri.015G038300. Evidence and GPR from Uniprot or BRENDA
- Prostaglandin H2 -> Thromboxane A2 in the chloroplast. (5Z,13E)-(15S)-9alpha,11alpha-epidioxy-15-hydroxyprosta-5,13-thromboxane-A2-isomerase (EC 5.3.99.5), encoded by Potri.006G226700 or Potri.018G062100. Evidence and GPR from Uniprot or BRENDA
- Anthranilate + Benzoyl-CoA -> Coenzyme A + 3 H+, proton + N-Benzoylanthranilate in the chloroplast. benzoyl-CoA:anthranilate N-benzoyltransferase (EC 2.3.1.144), no gene assigned. Evidence and GPR from Uniprot or BRENDA
- [FA0705] CoA 2:0 [Acetyl coenzyme A] + Kanamycin B -> Coenzyme A + N6'-Acetylkanamycin-B in the chloroplast. acetyl-CoA:kanamycin-B N6'-acetyltransferase (EC 2.3.1.82), encoded by Potri.007G054200 or Potri.008G039300 or Potri.010G144700. Evidence and GPR from Uniprot or BRENDA